Nucleotide excision repair - Methanosarcina thermophila CHTI-55
KEGG pathway mthe03420
Organism: Methanosarcina thermophila CHTI-55 (Prokaryotes > Archaea > Methanobacteriota > Methanosarcina)
Projected from a reference pathway through KEGG orthologs, so not all of it need apply to this organism.
Class: Genetic Information Processing > Replication and repair

Nucleotide excision repair (NER) is a mechanism to recognize and repair bulky DNA damage caused by compounds, environmental carcinogens, and exposure to UV-light. In humans hereditary defects in the NER pathway are linked to at least three diseases: xeroderma pigmentosum (XP), Cockayne syndrome (CS), and trichothiodystrophy (TTD). The repair of damaged DNA involves at least 30 polypeptides within two different sub-pathways of NER known as transcription-coupled repair (TCR-NER) and global genome repair (GGR-NER). TCR refers to the expedited repair of lesions located in the actively transcribed strand of genes by RNA polymerase II (RNAP II). In GGR-NER the first step of damage recognition involves XPC-hHR23B complex together with XPE complex (in prokaryotes, uvrAB complex). The following steps of GGR-NER and TCR-NER are similar.

Genes:
  MSTHC_2494: Excinuclease ABC subunit A [K03701]
  MSTHC_2492: Excinuclease ABC subunit B [K03702]
  MSTHC_2493: Excinuclease ABC subunit C [K03703]
  MSTHC_1108: DNA repair helicase [K10844; EC 5.6.2.3]
  MSTHC_1478: Replication factor A (ssDNA-binding protein) [K07466]
  MSTHC_1388: DNA polymerase sliding clamp protein PCNA [K04802]
  MSTHC_2356: ATP-dependent DNA ligase [K10747; EC 6.5.1.1, 6.5.1.6, 6.5.1.7]
